One subsystem of AGORA2 Lactobacillus iners AB 1, a genome-scale metabolic model of Lactobacillus iners AB 1, version 2.01: 12 reactions and 12 genes.
Reactions are grouped by the subsystem they have in other AGORA2 strains.

1. S-Adenosyl-L-methionine:zymosterol C-methyltransferase
   S-Adenosyl-L-methionine + zymosterol <-> S-Adenosyl-L-homocysteine + Fecosterol + H+  (cytoplasm)
   Genes: WP_006730034.1 or LINAB1_RS0105325

2. S-Adenosyl-L-methionine: Cycloartenol Methyltransferase
   S-Adenosyl-L-methionine + Cycloartenol <-> 24-Methylenecycloartanol + S-Adenosyl-L-homocysteine + H+  (cytoplasm)
   Genes: WP_006730034.1 or LINAB1_RS0105325

3. hydroxycinnamoyl-CoA:anthocyanidin 3,5-diglucoside 5-O-glucoside-6-O-hydroxycinnamoyltransferase
   Caffeoyl-CoA + Pelargonidin 3,5-di-beta-D-glucoside <-> CoA + H+ + Pelargonidin 3-glucoside 5-caffeoylglucoside  (cytoplasm)
   Genes: LINAB1_RS0101480

4. hydroxycinnamoyl-CoA:anthocyanidin 3,5-diglucoside 5-O-glucoside-6-O-hydroxycinnamoyltransferase
   Caffeoyl-CoA + Delphinidin 3,5-diglucoside <-> CoA + Delphinidin 3-glucoside 5-caffoyl-glucoside + H+  (cytoplasm)
   Genes: LINAB1_RS0101480

5. hydroxycinnamoyl-CoA:anthocyanidin 3,5-diglucoside 5-O-glucoside-6-O-hydroxycinnamoyltransferase
   4-coumaroyl-CoA(4-) + Pelargonidin 3,5-di-beta-D-glucoside <-> Pelargonidin 3-O-beta-D-glucoside 5-O-(6-coumaroyl-beta-D-glucoside) + CoA  (cytoplasm)
   Genes: LINAB1_RS0101480

6. hydroxycinnamoyl-CoA:anthocyanidin 3,5-diglucoside 5-O-glucoside-6-O-hydroxycinnamoyltransferase
   4-coumaroyl-CoA(4-) + Delphinidin 3,5-diglucoside <-> Delphinidin 3-O-beta-D-glucoside 5-O-(6-coumaroyl-beta-D-glucoside) + CoA  (cytoplasm)
   Genes: LINAB1_RS0101480

7. hydroxycinnamoyl-CoA:anthocyanidin 3,5-diglucoside 5-O-glucoside-6-O-hydroxycinnamoyltransferase
   Caffeoyl-CoA + Cyanin <-> Cyanidin 3-glucoside 5-caffeoylglucoside + CoA + H+  (cytoplasm)
   Genes: LINAB1_RS0101480

8. hydroxycinnamoyl-CoA:anthocyanidin 3,5-diglucoside 5-O-glucoside-6-O-hydroxycinnamoyltransferase
   4-coumaroyl-CoA(4-) + Cyanin <-> Cyanidin 3-O-beta-D-glucoside 5-O-(6-coumaroyl-beta-D-glucoside) + CoA  (cytoplasm)
   Genes: LINAB1_RS0101480

9. thiomorpholine-3-carboxylate:NADP+ 5,6-oxidoreductase
   NADP+ + Thiomorpholine 3-carboxylate <-> 3,4-Dehydrothiomorpholine-3-carboxylate + H+ + NADPH  (cytoplasm)
   Genes: WP_006729735.1 or G6Z82_RS00460 [WP_006729736.1]

10. thiomorpholine-3-carboxylate:NAD+ 5,6-oxidoreductase
   NAD+ + Thiomorpholine 3-carboxylate <-> 3,4-Dehydrothiomorpholine-3-carboxylate + H+ + NADH  (cytoplasm)
   Genes: G6Z82_RS00460 [WP_006729736.1] or WP_006729735.1

11. violaxanthin-neoxanthin isomerase (epoxide-opening)
   Violaxanthin <-> Neoxanthin  (cytoplasm)
   Genes: LINAB1_RS0100045 or WP_006732429.1 or G6Z82_RS02865 [WP_006730030.1] or LINAB1_RS0103510 or WP_006729000.1 or G6Z82_RS04550 [WP_006729689.1] or LINAB1_RS0101260

12. violaxanthin-neoxanthin isomerase (epoxide-opening)
   9-cis-Neoxanthin <-> 9-cis-Violaxanthin  (cytoplasm)
   Genes: G6Z82_RS04550 [WP_006729689.1] or LINAB1_RS0101260 or WP_006729000.1 or LINAB1_RS0103510 or G6Z82_RS02865 [WP_006730030.1] or WP_006732429.1 or LINAB1_RS0100045

Genes: WP_006730034.1, LINAB1_RS0105325, LINAB1_RS0101480, WP_006729735.1, G6Z82_RS00460, LINAB1_RS0100045, WP_006732429.1, G6Z82_RS02865, LINAB1_RS0103510, WP_006729000.1, G6Z82_RS04550, LINAB1_RS0101260

Subsystem: Flavonoid, isoflavonoid, and polyphenol metabolism